Histidine metabolism in Desulfosporosinus orientis DSM 765
Subsystem of KBase model GCF_000235605.1, a genome-scale metabolic model of Desulfosporosinus orientis DSM 765. It holds 15 reactions and 19 genes.
The model file names no subsystems; reactions are grouped by the subsystem or pathway that their identifiers have in BiGG, VMH, KEGG or MetaCyc, so a group may be only a fragment of its pathway.

- 2-Oxoglutarate + L-histidinol-phosphate <-> L-Glutamate + imidazole acetol-phosphate in the cytosol. 5-Amino-2-oxopentanoate:2-oxoglutarate aminotransferase (EC 2.6.1.9), encoded by DESOR_RS23860 and DESOR_RS03600.
- L-Glutamate + 5-Formiminotetrahydrofolate <-> Tetrahydrofolate + N-Formimino-L-glutamate in the cytosol. 5-Formiminotetrahydrofolate:L-glutamate N-formiminotransferase (EC 2.1.2.5), encoded by DESOR_RS24130.
- ATP + PRPP -> PPi + H+ + Phosphoribosyl-ATP in the cytosol. 1-(5-phospho-D-ribosyl)-ATP:diphosphate phospho-alpha-D-ribosyl-transferase (EC 2.4.2.17), encoded by DESOR_RS03590 or DESOR_RS03570.
- H2O + Phosphoribosyl-ATP -> PPi + 2 H+ + Phosphoribosyl-AMP in the cytosol. Phosphoribosyl-ATP pyrophosphohydrolase (EC 3.6.1.31), encoded by DESOR_RS03625.
- H2O + Phosphoribosyl-AMP <-> phosphoribosylformiminoaicar-phosphate in the cytosol. 1-(5-phospho-D-ribosyl)-AMP 1,6-hydrolase (EC 3.5.4.19), encoded by DESOR_RS03625.
- H+ + phosphoribosylformiminoaicar-phosphate <-> phosphoribulosylformimino-AICAR-phosphate in the cytosol. N-(5'-Phospho-D-ribosylformimino)-5-amino-1- (5''-phospho-D-ribosyl)-4-imidazolecarboxamide ketol-isomerase (EC 5.3.1.16), encoded by DESOR_RS03615.
- L-Glutamine + phosphoribulosylformimino-AICAR-phosphate -> L-Glutamate + 2 H+ + D-erythro-imidazol-glycerol-phosphate + AICAR in the cytosol. Imidazole-glycerol-3-phosphate synthase (EC 2.4.2.-, 4.1.3.-, 4.3.2.10), encoded by DESOR_RS03620 and DESOR_RS03610.
- D-erythro-imidazol-glycerol-phosphate -> H2O + imidazole acetol-phosphate in the cytosol. D-erythro-1-(Imidazol-4-yl)glycerol 3-phosphate hydro-lyase (EC 4.2.1.19), encoded by DESOR_RS03605.
- H2O + L-histidinol-phosphate -> Phosphate + L-Histidinol in the cytosol. L-Histidinol-phosphate phosphohydrolase (EC 3.1.3.15), encoded by DESOR_RS23285 and DESOR_RS20160.
- NAD + L-Histidinol <-> NADH + H+ + L-Histidinal in the cytosol. L-Histidinol:NAD+ oxidoreductase (EC 1.1.1.23), encoded by DESOR_RS03595.
- H2O + NAD + L-Histidinal -> NADH + 2 H+ + L-Histidine in the cytosol. L-Histidinal:NAD+ oxidoreductase (EC 1.1.1.23), encoded by DESOR_RS03595.
- L-Histidine -> NH3 + Urocanate in the cytosol. L-histidine ammonia-lyase (urocanate-forming) (EC 4.3.1.3), encoded by DESOR_RS07385.
- H+ + 4-Imidazolone-5-propanoate <-> H2O + Urocanate in the cytosol. 4,5-Dihydro-4-oxo-5-imidazolepropanoate hydro-lyase (EC 4.2.1.49), encoded by DESOR_RS24315.
- H2O + H+ + 4-Imidazolone-5-propanoate -> N-Formimino-L-glutamate in the cytosol. 4-imidazolone-5-propanoate amidohydrolase (EC 3.5.2.7), encoded by DESOR_RS24305.
- H2O + NAD + Imidazole acetaldehyde -> NADH + 2 H+ + 4-Imidazoleacetate in the cytosol. Imidazole acetaldehyde:NAD+ oxidoreductase (EC 1.2.1.3), encoded by DESOR_RS05520 and DESOR_RS20700 and DESOR_RS14320.

Genes: DESOR_RS23860, DESOR_RS03600, DESOR_RS07385, DESOR_RS03590, DESOR_RS03570, DESOR_RS23285, DESOR_RS20160, DESOR_RS03595, DESOR_RS03625, DESOR_RS03615, DESOR_RS24305, DESOR_RS03620, DESOR_RS03610, DESOR_RS05520, DESOR_RS20700, DESOR_RS14320, DESOR_RS24315, DESOR_RS03605, DESOR_RS24130